One subsystem of L_lactis_NZ9000 (DriesClose/Validation-PaRMMoSaHN), a genome-scale metabolic model of an organism or community that the file does not name: 12 reactions and 3 genes.

- Phosphate + Thymidine <-> Thymine + deoxyribose-1-phosphate in the cytosol. thymidine:phosphate deoxy-alpha-D-ribosyltransferase (EC 2.4.2.2, 2.4.2.4), encoded by KDHFCO_05560. KEGG R01570; MetaNetX MNXR104887.
- Phosphate + Deoxyguanosine <-> Guanine + deoxyribose-1-phosphate in the cytosol. Deoxyguanosine:orthophosphate ribosyltransferase (EC 2.4.2.2, 2.4.2.4), encoded by KDHFCO_05560 or KDHFCO_08290. KEGG R01969; MetaNetX MNXR103346.
- Phosphate + Deoxyuridine <-> Uracil + deoxyribose-1-phosphate in the cytosol. deoxyuridine:orthophosphate 2-deoxy-D-ribosyltransferase (EC 2.4.2.2, 2.4.2.4), encoded by KDHFCO_05560 or KDHFCO_08290. KEGG R02484; MetaNetX MNXR97818.
- Phosphate + Uridine <-> Uracil + Ribose 1-phosphate in the cytosol. Uridine:phosphate alpha-D-ribosyltransferase (EC 2.4.2.2, 2.4.2.3), encoded by KDHFCO_05560. KEGG R01876; MetaNetX MNXR103377.
- Phosphate + Cytidine <-> Ribose 1-phosphate + Cytosine in the cytosol. Cytidine:orthophosphate alpha-D-ribosyltransferase (EC 2.4.2.3, 2.4.2.2), encoded by KDHFCO_05560. KEGG R02296; MetaNetX MNXR103376.
- Phosphate + Deoxyinosine <-> HYXN + deoxyribose-1-phosphate in the cytosol. Deoxyinosine:orthophosphate ribosyltransferase (EC 2.4.2.2, 2.4.2.4), encoded by KDHFCO_05560 or KDHFCO_08290. KEGG R02748; MetaNetX MNXR103348.
- deoxyribose-1-phosphate + 5-FU <-> Phosphate + Floxuridine in the cytosol. 5-fluorodeoxyuridine:phosphate deoxy-alpha-D-ribosyltransferase (EC 2.4.2.2, 2.4.2.4), encoded by KDHFCO_05560. KEGG R08230; MetaNetX MNXR111791.
- H2O + H+ + Cytidine -> NH3 + Uridine in the cytosol. Cytidine aminohydrolase (EC 3.5.4.5, 3.5.4.14), encoded by KDHFCO_05575. KEGG R01878; MetaNetX MNXR97039.
- Phosphate + N-D-Ribosylpyrimidine -> H+ + Ribose 1-phosphate + Pyrimidine in the cytosol. Pyrimidine-nucleoside:orthophosphate alpha-D-ribosyltransferase (EC 2.4.2.3, 2.4.2.2), encoded by KDHFCO_05560. KEGG R02298; MetaNetX MNXR107431.
- H2O + H+ + Deoxycytidine -> NH3 + Deoxyuridine in the cytosol. Deoxycytidine aminohydrolase (EC 3.5.4.5, 3.5.4.14), encoded by KDHFCO_05575. KEGG R02485; MetaNetX MNXR97207.
- H2O + H+ + 5'-Deoxy-5-fluorocytidine -> NH3 + Doxifluridine in the cytosol. 5'-deoxy-5-fluorocytidine aminohydrolase (EC 3.5.4.5, 3.5.4.14), encoded by KDHFCO_05575. KEGG R08221; MetaNetX MNXR111785.
- Phosphate + Doxifluridine <-> 5-FU + 5-Deoxyribose-1-phosphate in the cytosol. 5'-deoxy-5-fluorouridine:phosphate deoxy-alpha-D-ribosyltransferase (EC 2.4.2.2, 2.4.2.4), encoded by KDHFCO_05560. KEGG R08222; MetaNetX MNXR111786.

Subsystem: pyrimidine deoxyribonucleosides degradation